iECSE_1348 (pascalaldo/bigg_models_data): Purine and Pyrimidine Biosynthesis
Organism: an organism or community that the file does not name
25 reactions and 22 genes.
The model file names no subsystems; reactions are grouped by the subsystem or pathway that their identifiers have in BiGG, VMH, KEGG or MetaCyc, so a group may be only a fragment of its pathway.

- 5-amino-1-(5-phospho-D-ribosyl)imidazole-4-carboxylate <=> 5-phosphoribosyl-5-carboxyaminoimidazole in the cytosol. phosphoribosylaminoimidazole carboxylase (mutase rxn) (EC 5.4.99.18), encoded by ECSE_0548.
- L-Aspartate + Carbamoyl phosphate => N-Carbamoyl-L-aspartate + H+ + Phosphate in the cytosol. aspartate carbamoyltransferase (EC 2.1.3.2), encoded by (ECSE_4551 and ECSE_4552) or ECSE_4552.
- (S)-Dihydroorotate + H2O <=> N-Carbamoyl-L-aspartate + H+ in the cytosol. dihydroorotase (EC 3.5.2.3), encoded by ECSE_1125.
- ATP + L-Glutamine + H2O + UTP => ADP + CTP + L-Glutamate + 2 H+ + Phosphate in the cytosol. CTP synthase (glutamine) (EC 6.3.4.2), encoded by ECSE_3038.
- (S)-Dihydroorotate + Ubiquinone-8 => Orotate + Ubiquinol-8 in the cytosol. dihydoorotic acid dehydrogenase (quinone8), encoded by ECSE_1006.
- Orotidine 5'-phosphate + Diphosphate <=> Orotate + 5-Phospho-alpha-D-ribose 1-diphosphate in the cytosol. orotate phosphoribosyltransferase (EC 2.4.2.10), encoded by ECSE_3922.
- L-Glutamine + H2O + 5-Phospho-alpha-D-ribose 1-diphosphate => L-Glutamate + Diphosphate + 5-Phospho-beta-D-ribosylamine in the cytosol. glutamine phosphoribosyldiphosphate amidotransferase (EC 2.4.2.14), encoded by ECSE_2621.
- ATP + Glycine + 5-Phospho-beta-D-ribosylamine <=> ADP + N1-(5-Phospho-D-ribosyl)glycinamide + H+ + Phosphate in the cytosol. phosphoribosylglycinamide synthase (EC 6.3.4.13), encoded by ECSE_4294.
- 10-Formyltetrahydrofolate + N1-(5-Phospho-D-ribosyl)glycinamide <=> N2-Formyl-N1-(5-phospho-D-ribosyl)glycinamide + H+ + 5,6,7,8-Tetrahydrofolate in the cytosol. phosphoribosylglycinamide formyltransferase (EC 2.1.2.2), encoded by ECSE_2786.
- ATP + N2-Formyl-N1-(5-phospho-D-ribosyl)glycinamide + L-Glutamine + H2O => ADP + 2-(Formamido)-N1-(5-phospho-D-ribosyl)acetamidine + L-Glutamate + H+ + Phosphate in the cytosol. phosphoribosylformylglycinamidine synthase (EC 6.3.5.3), encoded by ECSE_2845.
- ATP + 2-(Formamido)-N1-(5-phospho-D-ribosyl)acetamidine => ADP + 5-amino-1-(5-phospho-D-ribosyl)imidazole + 2 H+ + Phosphate in the cytosol. phosphoribosylaminoimidazole synthase (EC 6.3.3.1), encoded by ECSE_2785.
- 5-amino-1-(5-phospho-D-ribosyl)imidazole + ATP + Bicarbonate => 5-phosphoribosyl-5-carboxyaminoimidazole + ADP + H+ + Phosphate in the cytosol. phosphoribosylaminoimidazole carboxylase (EC 6.3.4.18), encoded by ECSE_0547.
- 10-Formyltetrahydrofolate + 5-Amino-1-(5-Phospho-D-ribosyl)imidazole-4-carboxamide <=> 5-Formamido-1-(5-phospho-D-ribosyl)imidazole-4-carboxamide + 5,6,7,8-Tetrahydrofolate in the cytosol. phosphoribosylaminoimidazolecarboxamide formyltransferase (EC 2.1.2.3), encoded by ECSE_4295.
- H2O + IMP <=> 5-Formamido-1-(5-phospho-D-ribosyl)imidazole-4-carboxamide in the cytosol. IMP cyclohydrolase (EC 2.1.2.3, 3.5.4.10), encoded by ECSE_4295.
- ATP + Formate + N1-(5-Phospho-D-ribosyl)glycinamide => ADP + N2-Formyl-N1-(5-phospho-D-ribosyl)glycinamide + H+ + Phosphate in the cytosol. GAR transformylase-T (EC 2.1.2, 2.1.2.-), encoded by ECSE_2024.
- (S)-Dihydroorotate + Menaquinone 8 => Menaquinol 8 + Orotate in the cytosol. dihydroorotic acid (menaquinone-8), encoded by ECSE_1006.
- H+ + Orotidine 5'-phosphate => CO2 + UMP in the cytosol. orotidine-5'-phosphate decarboxylase (EC 4.1.1.23), encoded by ECSE_1332.
- 5-amino-1-(5-phospho-D-ribosyl)imidazole-4-carboxylate + L-Aspartate + ATP => (S)-2-[5-Amino-1-(5-phospho-D-ribosyl)imidazole-4-carboxamido]succinate + ADP + H+ + Phosphate in the cytosol. phosphoribosylaminoimidazolesuccinocarboxamide synthase (EC 6.3.2.6), encoded by ECSE_2760.
- (S)-2-[5-Amino-1-(5-phospho-D-ribosyl)imidazole-4-carboxamido]succinate <=> 5-Amino-1-(5-Phospho-D-ribosyl)imidazole-4-carboxamide + Fumarate in the cytosol. adenylosuccinate lyase (EC 4.3.2.2), encoded by ECSE_1197.
- N6-(1,2-Dicarboxyethyl)-AMP <=> AMP + Fumarate in the cytosol. adenylsuccinate lyase (EC 4.3.2.2), encoded by ECSE_1197.
- (S)-Dihydroorotate + Fumarate => Orotate + Succinate in the cytosol. Fumarate dependent DHORD (EC 1.3.98.1), no gene assigned.
- L-Aspartate + GTP + IMP => N6-(1,2-Dicarboxyethyl)-AMP + GDP + 2 H+ + Phosphate in the cytosol. adenylosuccinate synthase (EC 6.3.4.4), encoded by ECSE_4474.
- GMP + 2 H+ + Nicotinamide adenine dinucleotide phosphate - reduced => IMP + Nicotinamide adenine dinucleotide phosphate + Ammonium in the cytosol. GMP reductase (EC 1.7.1.7), encoded by ECSE_0105.
- H2O + IMP + Nicotinamide adenine dinucleotide => H+ + Nicotinamide adenine dinucleotide - reduced + Xanthosine 5'-phosphate in the cytosol. IMP dehydrogenase (EC 1.1.1.205), encoded by ECSE_2794.
- ATP + L-Glutamine + H2O + Xanthosine 5'-phosphate => AMP + L-Glutamate + GMP + 2 H+ + Diphosphate in the cytosol. GMP synthase (EC 6.3.5.2), encoded by ECSE_2793.

Genes: ECSE_1197, ECSE_4474, ECSE_4295, ECSE_0547, ECSE_0548, ECSE_4551, ECSE_4552, ECSE_3038, ECSE_1006, ECSE_1125, ECSE_2786, ECSE_2024, ECSE_2621, ECSE_0105, ECSE_2793, ECSE_2794, ECSE_1332, ECSE_3922, ECSE_4294, ECSE_2785, ECSE_2760, ECSE_2845